Reactions with no subsystem in an organism or community that the file does not name
Subsystem of panmodel (Chrats-Melkonian/mi_cheese), a genome-scale metabolic model of an organism or community that the file does not name. It holds 113 reactions and 73 genes.

- DTDP 6 deoxy L mannose + 4 H2O + 2 UDPglucose + UDPgalactose ⇌ Polysaccharide units Lactis specific + DTDP C10H13N2O11P2 + 5 H+ + 2 UDP C9H11N2O12P2 + UMP C9H11N2O9P in the cytosol. CPS synthase complex LLA specific, no gene assigned.
- 1.37 ATP C10H12N5O13P3 + 0.32 DATP C10H12N5O12P3 + 0.18 DCTP C9H12N3O13P3 + 0.18 DGTP C10H12N5O13P3 + 0.32 DTTP C10H13N2O14P3 + 1.37 H2O → 0.01 DNA composition lactis specific + 1.37 ADP C10H12N5O10P2 + 1.37 H+ + 1.37 Phosphate + Diphosphate in the cytosol. DNA synthesis LLA specific, no gene assigned.
- 0.66 ATP C10H12N5O13P3 + 0.2 CTP C9H12N3O14P3 + 0.32 GTP C10H12N5O14P3 + 0.4 H2O + 0.22 UTP C9H11N2O15P3 → 0.01 RNA biosynthesis lactis + 0.4 ADP C10H12N5O10P2 + 0.4 H+ + 0.4 Phosphate + Diphosphate in the cytosol. RNA synthesis lactis specific, no gene assigned.
- H+ + NADH + Phenylacetaldehyde ⇌ NAD+ + Phenylethyl alcohol in the cytosol. Aryl alcohol dehydrogenase, encoded by OG1039.
- Acyl carrier protein + H2O → Apoprotein + H+ + Pantetheine 4'-phosphate in the cytosol. Acyl carrier protein phosphodiesterase, encoded by OG1648 or OG779.
- Apoprotein + CoA → Acyl carrier Protein + H+ + Adenosine 3',5'-bisphosphate in the cytosol. Acyl carrier protein synthase, encoded by OG1234 and OG1537.
- Acyl carrier Protein + Malonyl CoA C24H33N7O19P3S → CoA + Malonyl acyl carrier protein in the cytosol. Malonyl CoAacyl carrier protein S malonyltransferase, encoded by OG684.
- Acetyl-CoA + H+ + Malonyl acyl carrier protein → Acetoacetyl acyl carrier protein + CO2 + CoA in the cytosol. Beta ketoacyl ACP synthase III, no gene assigned.
- Acetoacetyl acyl carrier protein + H+ + NADPH → 3R 3 Hydroxybutanoyl acyl carrier protein + NADP+ in the cytosol. 3R 3 Hydroxybutanoyl acyl carrier proteinNADP oxidoreductase, encoded by OG1534.
- 3R 3 Hydroxybutanoyl acyl carrier protein → But 2 enoyl acyl carrier protein + H2O in the cytosol. 3R 3 Hydroxybutanoyl acyl carrier protein hydro lyase, encoded by OG1413 or OG1531.
- But 2 enoyl acyl carrier protein + H+ + NADH → Butyryl acyl carrier protein + NAD+ in the cytosol. Butyryl acyl carrier proteinmalonyl CoA C acyltransferase, encoded by OG1412.
- Butyryl acyl carrier protein + H+ + Malonyl acyl carrier protein → 3 Oxohexanoyl acyl carrier protein + Acyl carrier Protein + CO2 in the cytosol. Butyryl acyl carrier proteinmalonyl acyl carrier proteinC acyltransferase decarboxylating, encoded by OG1532.
- 3 Oxohexanoyl acyl carrier protein + H+ + NADPH → 3 Hydroxyhexanoyl acp + NADP+ in the cytosol. 3R 3 Hydroxyhexanoyl acyl carrier proteinNADP oxidoreductase, encoded by OG1534.
- 3 Hydroxyhexanoyl acp → Trans Hex 2 enoyl acp + H2O in the cytosol. 3R 3 Hydroxybutanoyl acyl carrier protein hydro lyase, encoded by OG1413 or OG1531.
- Trans Hex 2 enoyl acp + H+ + NADH → Hexanoyl acyl carrier protein + NAD+ in the cytosol. Hexanoyl acyl carrier proteinmalonyl CoA C acyltransferase, encoded by OG1412.
- H+ + Hexanoyl acyl carrier protein + Malonyl acyl carrier protein → 3 Oxooctanoyl acyl carrier protein + Acyl carrier Protein + CO2 in the cytosol. Hexanoyl acyl carrier proteinmalonyl acyl carrier protein C acyltransferase, encoded by OG1532.
- 3 Oxooctanoyl acyl carrier protein + H+ + NADPH → 3 Hydroxyoctanoyl acyl carrier protein + NADP+ in the cytosol. 3R 3 Hydroxyoctanoyl acyl carrier proteinNADP oxidoreductase, encoded by OG1534.
- 3 Hydroxyoctanoyl acyl carrier protein → Trans Oct 2 enoyl acp + H2O in the cytosol. 3R 3 Hydroxybutanoyl acyl carrier protein hydro lyase, encoded by OG1413 or OG1531.
- Trans Oct 2 enoyl acp + H+ + NADH → NAD+ + Octanoyl acyl carrier protein in the cytosol. Octanoyl acyl carrier proteinmalonyl CoA C acyltransferase, encoded by OG1412.
- H+ + Malonyl acyl carrier protein + Octanoyl acyl carrier protein → 3 Oxodecanoyl acyl carrier protein + Acyl carrier Protein + CO2 in the cytosol. Octanoyl acyl carrier proteinmalonyl acyl carrier protein C acyltransferase decarboxylating, encoded by OG1532.
- 3 Oxodecanoyl acyl carrier protein + H+ + NADPH → 3R 3 Hydroxydecanoyl acyl carrier protein + NADP+ in the cytosol. 3R 3 Hydroxydecanoyl acyl carrier proteinNADP oxidoreductase, encoded by OG1534.
- 3R 3 Hydroxydecanoyl acyl carrier protein → Trans Dec 2 enoyl acyl carrier protein + H2O in the cytosol. 3R 3 Hydroxybutanoyl acyl carrier protein hydro lyase, encoded by OG1413 or OG1531.
- Trans Dec 2 enoyl acyl carrier protein + H+ + NADH → Decanoyl acyl carrier protein + NAD+ in the cytosol. Decanoyl acyl carrier proteinmalonyl CoA C acyltransferase, encoded by OG1412.
- Decanoyl acyl carrier protein + H+ + Malonyl acyl carrier protein → 3 Oxododecanoyl acyl carrier protein + Acyl carrier Protein + CO2 in the cytosol. Decanoyl acyl carrier proteinmalonyl acyl carrier protein C acyltransferase, encoded by OG1532.
- 3 Oxododecanoyl acyl carrier protein + H+ + NADPH → 3 Hydroxydodecanoyl acyl carrier protein + NADP+ in the cytosol. 3R 3 Hydroxydodecanoyl acyl carrier proteinNADP oxidoreductase, encoded by OG1534.
- 3 Hydroxydodecanoyl acyl carrier protein → Trans Dodec 2 enoyl acyl carrier protein + H2O in the cytosol. 3R 3 Hydroxybutanoyl acyl carrier protein hydro lyase, encoded by OG1413 or OG1531.
- Trans Dodec 2 enoyl acyl carrier protein + H+ + NADH → Dodecanoyl acyl carrier protein + NAD+ in the cytosol. Dodecanoyl acyl carrier protein malonyl CoA C acyltransferase, encoded by OG1412.
- Dodecanoyl acyl carrier protein + H+ + Malonyl acyl carrier protein → 3 Oxotetradecanoyl acyl carrier protein + Acyl carrier Protein + CO2 in the cytosol. Dodecanoyl acyl carrier proteinmalonyl acyl carrier protein C acyltransferase, encoded by OG1532.
- 3 Oxotetradecanoyl acyl carrier protein + H+ + NADPH → 3R 3 Hydroxytetradecanoyl acyl carrier protein + NADP+ in the cytosol. 3R 3 Hydroxytetradecanoyl acyl carrier proteinNADP oxidoreductase, encoded by OG1534.
- 3R 3 Hydroxytetradecanoyl acyl carrier protein → Trans Tetradec 2 enoyl acyl carrier protein + H2O in the cytosol. 3R 3 Hydroxypalmitoyl acyl carrier protein hydro lyase, encoded by OG1413 or OG1531.
- Trans Tetradec 2 enoyl acyl carrier protein ⇌ Cis Tetradec 2 enoyl acyl carrier protein in the cytosol. Fatty acid enoyl isomerase FabM reaction, no gene assigned.
- 0.03 Cis Hexadec 2 enoyl acyl carrier protein + 0.44 Cis Octadec 2 enoyl acyl carrier protein + 0.005 Cis Tetradec 2 enoyl acyl carrier protein + 0.13 Cyclopropanoyl octadecanoyl acyl carrier protein + Glycerol 3-phosphate + 0.295 Hexadecanoyl acyl carrier protein + 0.01 Octadecanoyl acyl carrier protein + 0.09 Tetradecanoyl acyl carrier protein → Acyl carrier Protein + 0.01 1 Acyl sn glycerol 3 phosphate lactis specific in the cytosol. Glycerol 3 phosphate acyltransferase Lactis specific, no gene assigned.
- 0.03 Cis Hexadec 2 enoyl acyl carrier protein + 0.44 Cis Octadec 2 enoyl acyl carrier protein + 0.005 Cis Tetradec 2 enoyl acyl carrier protein + 0.01 1 Acyl sn glycerol 3 phosphate lactis specific + 0.13 Cyclopropanoyl octadecanoyl acyl carrier protein + 0.295 Hexadecanoyl acyl carrier protein + 0.01 Octadecanoyl acyl carrier protein + 0.09 Tetradecanoyl acyl carrier protein → Acyl carrier Protein + 0.01 Phosphatidic acid Lactis specific in the cytosol. 1 Acyl glycerol 3 phosphate acyltransferase lactis specific specific, encoded by OG1217.
- H2O + 0.01 Phosphatidic acid Lactis specific → 0.01 1 2 diacylglycerol lactis specific + Phosphate in the cytosol. Phosphatidic acid phosphatase, no gene assigned.
- 0.01 1 2 diacylglycerol lactis specific + 2 UDPglucose → 0.01 Diglucosyl 1 2 diacylglycerol + 2 H+ + 2 UDP C9H11N2O12P2 in the cytosol. 1 2 diacylglycerol 3 glucosyltransferase Lactis specific, encoded by OG1452 and OG1455.
- 0.01 Diglucosyl 1 2 diacylglycerol + 0.16 Phospatidylglycerol Lactis specific → 0.16 1 2 diacylglycerol lactis specific + 0.01 Lipoteichoic acid n16 Lactis specific in the cytosol. Lipoteichoic acid synthase LPL specific, no gene assigned.
- 0.01 1 2 diacylglycerol lactis specific + ATP C10H12N5O13P3 → ADP C10H12N5O10P2 + H+ + 0.01 Phosphatidic acid Lactis specific in the cytosol. Diacylglycerol kinase Lactis specific, encoded by OG539.
- CTP C9H12N3O14P3 + H+ + 0.01 Phosphatidic acid Lactis specific ⇌ 0.01 CDPdiacylglycerol lactis specific + Diphosphate in the cytosol. CDP Diacylglycerol synthetase Lactis specific, encoded by OG1516.
- 0.01 CDPdiacylglycerol lactis specific + Glycerol 3-phosphate ⇌ CMP C9H12N3O8P + H+ + 0.01 Phosphatidylglycerophosphate lactis specific in the cytosol. Phosphatidylglycerol synthase lactis specific, encoded by OG1504.
- H2O + 0.01 Phosphatidylglycerophosphate lactis specific → 0.01 Phospatidylglycerol Lactis specific + Phosphate in the cytosol. Phosphatidylglycerol phosphate phosphatase Lactis specific, no gene assigned.
- L-Lysine-tRNA (Lys) + 0.01 Phospatidylglycerol Lactis specific → 0.01 1 lysyl phosphatidyl glycerol lactis specific + TRNA(Lys) in the cytosol. Lysylphosphatidyl glycerol synthetase, no gene assigned.
- ATP C10H12N5O13P3 + L-Lysine + TRNA(Lys) → AMP C10H12N5O7P + H+ + L-Lysine-tRNA (Lys) + Diphosphate in the cytosol. Lysyl tRNA synthetase, encoded by OG1581.
- 0.086 L-Alanyl-tRNA(Ala) + 0.041 L-Arginyl-tRNA(Arg) + 0.059 L-Asparaginyl-tRNA(Asn) + 0.031 L-Aspartyl-tRNA(Asp) + 0.306 ATP C10H12N5O13P3 + 0.034 L-Cysteinyl-tRNA(Cys) + 0.064 L-Glutaminyl-tRNA(Gln) + 0.036 L-Glutamyl-tRNA(Glu) + 0.092 Glycyl-tRNA(Gly) + 2 GTP C10H12N5O14P3 + 2.306 H2O + 0.015 L-Histidyl-tRNA(His) + 0.061 L-Isoleucyl-tRNA(Ile) + 0.087 L-Leucyl-tRNA(Leu) + 0.072 L-Lysine-tRNA (Lys) + 0.025 L-Methionyl-tRNA (Met) + 0.038 L-Phenylalanyl-tRNA(Phe) + 0.035 L-Prolyl-tRNA(Pro) + 0.051 L-Seryl-tRNA(Ser) + 0.056 L-Threonyl-tRNA(Thr) + 0.017 L-Tryptophanyl-tRNA(Trp) + 0.027 L-Tyrosyl-tRNA(Tyr) + 0.072 L-Valyl-tRNA(Val) → 0.001 Protein for biomass Lactis specific v1 + 0.306 ADP C10H12N5O10P2 + 2 GDP C10H12N5O11P2 + 2.306 H+ + 2.306 Phosphate + 0.086 TRNA(Ala) + 0.041 TRNA(Arg) + 0.059 TRNA Asn C10H17O10PR2 + 0.031 TRNA(Asp) + 0.034 TRNA(Cys) + 0.064 TRNA(Gln) + 0.036 TRNA (Glu) + 0.092 TRNA(Gly) + 0.015 TRNA(His) + 0.061 TRNA(Ile) + 0.087 TRNA(Leu) + 0.072 TRNA(Lys) + 0.025 TRNA(Met) + 0.038 TRNA(Phe) + 0.035 TRNA(Pro) + 0.051 TRNA(Ser) + 0.056 TRNA(Thr) + 0.017 TRNA(Trp) + 0.027 TRNA(Tyr) + 0.072 TRNA(Val) in the cytosol. Protein synthesis LLA for lactis v1, no gene assigned. Closed in the default model.
- L-Alanine + ATP C10H12N5O13P3 + TRNA(Ala) → L-Alanyl-tRNA(Ala) + AMP C10H12N5O7P + H+ + Diphosphate in the cytosol. Alanyl tRNA synthetase, encoded by OG1552.
- 0.087 L-Alanyl-tRNA(Ala) + 0.042 L-Arginyl-tRNA(Arg) + 0.047 L-Asparaginyl-tRNA(Asn) + 0.047 L-Aspartyl-tRNA(Asp) + 0.306 ATP C10H12N5O13P3 + 0.049 L-Cysteinyl-tRNA(Cys) + 0.055 L-Glutaminyl-tRNA(Gln) + 0.055 L-Glutamyl-tRNA(Glu) + 0.01 Glycyl-tRNA(Gly) + 2 GTP C10H12N5O14P3 + 2.306 H2O + 0.018 L-Histidyl-tRNA(His) + 0.058 L-Isoleucyl-tRNA(Ile) + 0.088 L-Leucyl-tRNA(Leu) + 0.056 L-Lysine-tRNA (Lys) + 0.02 L-Methionyl-tRNA (Met) + 0.04 L-Phenylalanyl-tRNA(Phe) + 0.043 L-Prolyl-tRNA(Pro) + 0.059 L-Seryl-tRNA(Ser) + 0.066 L-Threonyl-tRNA(Thr) + 0.008 L-Tryptophanyl-tRNA(Trp) + 0.03 L-Tyrosyl-tRNA(Tyr) + 0.073 L-Valyl-tRNA(Val) → 0.001 Protein for biomass Lactis specific v1 + 0.306 ADP C10H12N5O10P2 + 2 GDP C10H12N5O11P2 + 2.306 H+ + 2.306 Phosphate + 0.087 TRNA(Ala) + 0.042 TRNA(Arg) + 0.047 TRNA Asn C10H17O10PR2 + 0.047 TRNA(Asp) + 0.049 TRNA(Cys) + 0.055 TRNA(Gln) + 0.055 TRNA (Glu) + 0.01 TRNA(Gly) + 0.018 TRNA(His) + 0.058 TRNA(Ile) + 0.088 TRNA(Leu) + 0.056 TRNA(Lys) + 0.02 TRNA(Met) + 0.04 TRNA(Phe) + 0.043 TRNA(Pro) + 0.059 TRNA(Ser) + 0.066 TRNA(Thr) + 0.008 TRNA(Trp) + 0.03 TRNA(Tyr) + 0.073 TRNA(Val) in the cytosol. Protein synthesis LLA for lactis v2, no gene assigned. Closed in the default model.
- ATP C10H12N5O13P3 + L-Cysteine + TRNA(Cys) → AMP C10H12N5O7P + L-Cysteinyl-tRNA(Cys) + H+ + Diphosphate in the cytosol. Cysteinyl tRNA synthetase, encoded by OG842.
- 0.087 L-Alanyl-tRNA(Ala) + 0.042 L-Arginyl-tRNA(Arg) + 0.047 L-Asparaginyl-tRNA(Asn) + 0.047 L-Aspartyl-tRNA(Asp) + 0.306 ATP C10H12N5O13P3 + 0.049 L-Cysteinyl-tRNA(Cys) + 0.055 L-Glutaminyl-tRNA(Gln) + 0.055 L-Glutamyl-tRNA(Glu) + 0.059 Glycyl-tRNA(Gly) + 2 GTP C10H12N5O14P3 + 2.307 H2O + 0.018 L-Histidyl-tRNA(His) + 0.058 L-Isoleucyl-tRNA(Ile) + 0.088 L-Leucyl-tRNA(Leu) + 0.056 L-Lysine-tRNA (Lys) + 0.02 L-Methionyl-tRNA (Met) + 0.04 L-Phenylalanyl-tRNA(Phe) + 0.043 L-Prolyl-tRNA(Pro) + 0.059 L-Seryl-tRNA(Ser) + 0.066 L-Threonyl-tRNA(Thr) + 0.008 L-Tryptophanyl-tRNA(Trp) + 0.03 L-Tyrosyl-tRNA(Tyr) + 0.073 L-Valyl-tRNA(Val) → 0.001 Protein for biomass lactis specific v3 + 0.306 ADP C10H12N5O10P2 + 2 GDP C10H12N5O11P2 + 2.306 H+ + 2.306 Phosphate + 0.087 TRNA(Ala) + 0.042 TRNA(Arg) + 0.047 TRNA Asn C10H17O10PR2 + 0.047 TRNA(Asp) + 0.049 TRNA(Cys) + 0.055 TRNA(Gln) + 0.055 TRNA (Glu) + 0.059 TRNA(Gly) + 0.018 TRNA(His) + 0.058 TRNA(Ile) + 0.088 TRNA(Leu) + 0.056 TRNA(Lys) + 0.02 TRNA(Met) + 0.04 TRNA(Phe) + 0.043 TRNA(Pro) + 0.059 TRNA(Ser) + 0.066 TRNA(Thr) + 0.008 TRNA(Trp) + 0.03 TRNA(Tyr) + 0.073 TRNA(Val) in the cytosol. Protein synthesis LLA for lactis v3, no gene assigned.
- ATP C10H12N5O13P3 + L-Glutamate + TRNA(Gln) → AMP C10H12N5O7P + Glutamine tRNA charged with glutamate + H+ + Diphosphate in the cytosol. Glutamyl tRNAgln synthetase, encoded by OG1263.
- ATP C10H12N5O13P3 + Glutamine tRNA charged with glutamate + Ammonium → AMP C10H12N5O7P + L-Glutaminyl-tRNA(Gln) + H+ + Diphosphate in the cytosol. Glutaminyl tRNA synthetase, encoded by OG1671 and OG1678 and OG1781.
- ATP C10H12N5O13P3 + L-Glutamate + TRNA (Glu) → AMP C10H12N5O7P + L-Glutamyl-tRNA(Glu) + H+ + Diphosphate in the cytosol. Glutamyl tRNA synthetase, encoded by OG1263.
- ATP C10H12N5O13P3 + Glycine + TRNA(Gly) → AMP C10H12N5O7P + Glycyl-tRNA(Gly) + H+ + Diphosphate in the cytosol. Glycyl tRNA synthetase, encoded by OG1687 and OG1688.
- ATP C10H12N5O13P3 + L-Histidine + TRNA(His) → AMP C10H12N5O7P + H+ + L-Histidyl-tRNA(His) + Diphosphate in the cytosol. Histidyl tRNA synthetase, encoded by OG1583 or OG2563.
- ATP C10H12N5O13P3 + L-Isoleucine + TRNA(Ile) → AMP C10H12N5O7P + H+ + L-Isoleucyl-tRNA(Ile) + Diphosphate in the cytosol. Isoleucyl tRNA synthetase, encoded by OG1238.
- ATP C10H12N5O13P3 + L-Methionine + TRNA(Met) → AMP C10H12N5O7P + H+ + L-Methionyl-tRNA (Met) + Diphosphate in the cytosol. Methionyl tRNA synthetase, encoded by OG702.
- ATP C10H12N5O13P3 + L-Phenylalanine + TRNA(Phe) → AMP C10H12N5O7P + H+ + L-Phenylalanyl-tRNA(Phe) + Diphosphate in the cytosol. Phenylalanyl tRNA synthetase, encoded by OG1403 and OG912.
- ATP C10H12N5O13P3 + L-Proline + TRNA(Pro) → AMP C10H12N5O7P + H+ + Diphosphate + L-Prolyl-tRNA(Pro) in the cytosol. Prolyl tRNA synthetase, encoded by OG1518.
- ATP C10H12N5O13P3 + L-Serine + TRNA(Ser) → AMP C10H12N5O7P + H+ + Diphosphate + L-Seryl-tRNA(Ser) in the cytosol. Seryl tRNA synthetase, encoded by OG1364.
- 0.02 Phospatidylglycerol Lactis specific ⇌ 0.01 Cardiolipin lactis specific + Glycerol in the cytosol. Cardiolipin Synthase lactis specific, encoded by OG1182.
- 0.04 Phosphatidylglycerol (Saureus) ⇌ 0.02 Cardiolipin (Saureus) + Glycerol in the cytosol. Cardiolipin Synthase (Saureus), encoded by OG1182.
- 0.01 1 2 diacylglycerol lactis specific + UDPglucose → H+ + 0.01 Monoglucosyl 1 2 diacylglycerol + UDP C9H11N2O12P2 in the cytosol. UDP glucosyltransferase monoacylglycerol, encoded by OG468.
- 0.01 Monoglucosyl 1 2 diacylglycerol + UDPglucose → 0.01 Diglucosyl 1 2 diacylglycerol + H+ + UDP C9H11N2O12P2 in the cytosol. UDP glucosyltransferase diacylglycerol, encoded by OG468.
- 0.01 Lipoteichoic acid n16 Lactis specific + 6 D-Alanine + 6 ATP C10H12N5O13P3 → 0.01 Lipoteichoic acid n16 with 038 ala substitutions + 6 ADP C10H12N5O10P2 + 6 Phosphate in the cytosol. D Alanine lipoteichoic acid ligase, encoded by OG1603 and OG1620 and OG392 and OG397.
- 0.01 Lipoteichoic acid n16 with 038 ala substitutions + 9.8 UDPgalactose → 0.01 Lipoteichoic acid n16 with 0 38 ala and 062 gal + 9.8 H+ + 9.8 UDP C9H11N2O12P2 in the cytosol. Galactose lipoteichoic acid ligase, no gene assigned.
- Trans Tetradec 2 enoyl acyl carrier protein + H+ + NADH → NAD+ + Tetradecanoyl acyl carrier protein in the cytosol. Tetradecanoyl acyl carrier proteinmalonyl CoA C acyltransferase, encoded by OG1412.
- H+ + Malonyl acyl carrier protein + Tetradecanoyl acyl carrier protein → 3 Oxohexadecanoyl acp + Acyl carrier Protein + CO2 in the cytosol. Tetradecanoyl acyl carrier proteinmalonyl acyl carrier protein C acyltransferase, encoded by OG1532.
- 3 Oxohexadecanoyl acp + H+ + NADPH → 3R 3 Hydroxypalmitoyl acyl carrier protein + NADP+ in the cytosol. 3R 3 Hydroxypalmitoyl acyl carrier proteinNADP oxidoreductase, encoded by OG1534.
- 3R 3 Hydroxypalmitoyl acyl carrier protein → Trans Hexadec 2 enoyl acyl carrier protein + H2O in the cytosol. 3R 3 Hydroxypalmitoyl acyl carrier protein hydro lyase, encoded by OG1413 or OG1531.
- Trans Hexadec 2 enoyl acyl carrier protein ⇌ Cis Hexadec 2 enoyl acyl carrier protein in the cytosol. Fatty acid enoyl isomerase FabM reaction, no gene assigned.
- Trans Hexadec 2 enoyl acyl carrier protein + H+ + NADH → Hexadecanoyl acyl carrier protein + NAD+ in the cytosol. Hexadecanoyl acyl carrier proteinmalonyl CoA C acyltransferase, encoded by OG1412.
- H+ + Hexadecanoyl acyl carrier protein + Malonyl acyl carrier protein → 3 Oxooctadecanoyl acp + Acyl carrier Protein + CO2 in the cytosol. Hexadecanoyl acyl carrier proteinmalonyl acyl carrier protein C acyltransferase, encoded by OG1532.
- 3 Oxooctadecanoyl acp + H+ + NADPH → 3R 3 Hydroxyoctadecanoyl acyl carrier protein + NADP+ in the cytosol. 3R 3 Hydroxyoctadecanoyl acyl carrier proteinNADP oxidoreductase, encoded by OG1534.
- 3R 3 Hydroxyoctadecanoyl acyl carrier protein → Trans Octadec 2 enoyl acyl carrier protein + H2O in the cytosol. 3R 3 Hydroxyoctadecanoyl acyl carrier protein hydro lyase, encoded by OG1413 or OG1531.
- Trans Octadec 2 enoyl acyl carrier protein ⇌ Cis Octadec 2 enoyl acyl carrier protein in the cytosol. Fatty acid enoyl isomerase FabM reaction 181, no gene assigned.
- Cis Octadec 2 enoyl acyl carrier protein + S-Adenosyl-L-methionine → S-Adenosyl-L-homocysteine + Cyclopropanoyl octadecanoyl acyl carrier protein + H+ in the cytosol. Cyclopropane fatty acid synthase n180, encoded by OG1370.
- Trans Octadec 2 enoyl acyl carrier protein + H+ + NADH → NAD+ + Octadecanoyl acyl carrier protein in the cytosol. Octadecanoyl acyl carrier proteinmalonyl CoA C acyltransferase, encoded by OG1412.
- N6 Acetyl LL 2 6 diaminoheptanedioate + H2O + H+ → LL-2,6-Diaminoheptanedioate + Acetate in the cytosol. Acetyl diaminopimelate deacetylase, encoded by OG553.
- L-Arginine + H2O → L-Citrulline + H+ + Ammonia in the cytosol. Arginine deiminase, encoded by OG4477.
- H+ + NADPH + L Ornithine C5H13N2O2 + Pyruvate ⇌ N5 L 1 carboxyethyl L ornithine + H2O + NADP+ in the cytosol. N5 carboxyethyl ornithine synthase, encoded by OG3306.
- CDPglycerol C12H19N3O13P2 + Undecaprenyl diphospho N acetylglucosamine N acetylmannosamine → CMP C9H12N3O8P + H+ + Undecaprenyl diphospho N acetylglucosamine N acetylmannosamine glycerolphosphate in the cytosol. CDP glycerol glycerophosphotransferase, encoded by OG2167.
- 25 CDPribitol + Undecaprenyl diphospho N acetylglucosamine N acetylmannosamine glycerolphosphate → 25 CMP C9H12N3O8P + 25 H+ + Undecaprenyl teichoic acid with ribitol in the cytosol. CDP ribitol phosphoribitoltransferase 25 units with ribitol P, encoded by OG3280 and OG3281 and OG806.
- Chitin monomer C8H13NO5 + H2O → N-Acetyl-D-glucosamine in the cytosol. Chitinase intracellular, encoded by OG913.
- N-Acetyl-D-glucosamine + 25 CDPglycerol C12H19N3O13P2 + UDP-N-acetyl-D-mannosamine → 25 CMP C9H12N3O8P + Glycerol teichoic acid (n=25), unlinked, unsubstituted + 26 H+ + UDP C9H11N2O12P2 in the cytosol. Glycerol teichoic acid synthesis (no sub, n=25), encoded by OG102 and OG2373.
- N-Acetyl-D-glucosamine + 25 D-Alanine + 25 ATP C10H12N5O13P3 + 25 CDPglycerol C12H19N3O13P2 + UDP-N-acetyl-D-mannosamine → 25 AMP C10H12N5O7P + 25 CMP C9H12N3O8P + Glycerol teichoic acid (n=25), unlinked, D-ala substituted + 26 H+ + 25 Diphosphate + UDP C9H11N2O12P2 in the cytosol. Glycerol techoic acid synthesis (D-ala, n=25), encoded by OG102 and OG2373.
- N-Acetyl-D-glucosamine + 25 CDPglycerol C12H19N3O13P2 + UDP-N-acetyl-D-mannosamine + 25 UDPglucose → 25 CMP C9H12N3O8P + Glycerol teichoic acid (n=25), unlinked, glucose substituted + 51 H+ + 26 UDP C9H11N2O12P2 in the cytosol. Glycerol teichoic acid synthesis (n=25, glucose sub), encoded by OG102 and OG2373.
- 4-Carboxymuconolactone → 5-Oxo-4,5-dihydrofuran-2-acetate + CO2 + H+ in the cytosol. 4 carboxymuconolactone decarboxylase (EC 4.1.1.44), encoded by OG439 or OG794.
- DCMP C9H12N3O7P + H2O → DUMP C9H11N2O8P + Ammonia in the cytosol. DCMP deaminase, encoded by OG1355.
- 1,4-Dihydroxy-2-naphthoate + NAD+ + All-trans-Octaprenyl diphosphate → 2-Demethylmenaquinone 8 + CO2 + NADH + Diphosphate in the cytosol. 1 4 dihydroxy 2 naphthoate octaprenyltransferase, encoded by OG1759.
- Fumarate + H+ + NADH ⇌ NAD+ + Succinate in the cytosol. Fumarate reductase NADH, encoded by OG879.
- D-Galactose ⇌ Alpha D galactose in the cytosol. Aldose 1 epimerase, encoded by OG4352.
- Alpha D galactose + ATP C10H12N5O13P3 → ADP C10H12N5O10P2 + Alpha-D-Galactose 1-phosphate + H+ in the cytosol. Galactokinase, encoded by OG1519.
- Acetyl-CoA + N Hydroxyarylamine → N Acetoxyarylamine + CoA in the cytosol. N hydroxyarylamine O acetyltransferase, encoded by OG1891.
- H+ + L-Malate → CO2 + L-Lactate in the cytosol. Malolactic enzyme, encoded by OG4402.
- Hydrogen peroxide + H+ + NADH → 2 H2O + NAD+ in the cytosol. NADH peroxidase (EC 1.11.1.1), encoded by OG811. Closed in the default model.
- H+ + NADH + O2 → Hydrogen peroxide + NAD+ in the cytosol. NADH oxidase (EC 1.6.3.1, 1.6.3.3), encoded by OG334 or OG811.
- 2 H+ + 2 NADH + O2 → 2 H2O + 2 NAD+ in the cytosol. NADH oxidase H2O forming, encoded by OG334 or OG811. Closed in the default model.
- L Ornithine C5H13N2O2 → H+ + Ammonia + L-Proline in the cytosol. Ornithine cyclodeaminase, encoded by OG5572.
- Undecaprenyl-diphospho-N-acetylmuramoyl-(N-acetylglucosamine)-L-alanyl-D-glutamyl-L-lysyl-D-alanyl-D-alanine → Peptidoglycan + Undecaprenyl diphosphate in the cytosol. Peptidoglycan glycosyltransferase, encoded by (OG1393 and OG411 and OG663) or (OG1393 and OG478 and OG663).
- Farnesyl diphosphate + 4 Isopentenyl diphosphate → All-trans-Heptaprenyl diphosphate + 4 Diphosphate in the cytosol. Prenyl transferase, encoded by OG1760.
- Phosphate + Pyrimidine nucleoside ⇌ Pyrimidine + Alpha-D-Ribose 1-phosphate in the cytosol. Pyrimidine nucleoside phosphorylase pyrimidine nucleoside, encoded by OG651.
- Sedoheptulose 7-phosphate ⇌ D Glycero D manno heptose 7 phosphate in the cytosol. Sedoheptulose 7 phosphate isomerase, encoded by OG1933.
- GTP C10H12N5O14P3 + Thymidine C10H14N2O5 → DTMP C10H13N2O8P + GDP C10H12N5O11P2 + H+ in the cytosol. Thymidine kinase GTPThymidine, encoded by OG1464.
- 4-Methyl-2-oxopentanoate + L-Tyrosine ⇌ 3-(4-Hydroxyphenyl)pyruvate + L-Leucine in the cytosol. Aromatic amino acid aminotransferase tyrosine, encoded by OG1258.
- (S)-3-Methyl-2-oxopentanoate + L-Tyrosine ⇌ 3-(4-Hydroxyphenyl)pyruvate + L-Isoleucine in the cytosol. Aromatic amino acid aminotransferase tyrosine, encoded by OG1258.
- Phenylpyruvate + L-Tyrosine ⇌ 3-(4-Hydroxyphenyl)pyruvate + L-Phenylalanine in the cytosol. Aromatic amino acid aminotransferase tyrosine, encoded by OG1258.
- Indolepyruvate C11H8NO3 + L-Tyrosine ⇌ 3-(4-Hydroxyphenyl)pyruvate + L-Tryptophan in the cytosol. Aromatic amino acid aminotransferase tyrosine, encoded by OG1258.
- Indolepyruvate C11H8NO3 + L-Phenylalanine ⇌ Phenylpyruvate + L-Tryptophan in the cytosol. Aromatic amino acid aminotransferase phenylalanine, encoded by OG1258.
- 4-Methyl-2-oxopentanoate + L-Phenylalanine ⇌ L-Leucine + Phenylpyruvate in the cytosol. Aromatic amino acid aminotransferase phenylalanine, encoded by OG1258.
- 4-Methyl-2-oxopentanoate + L-Tryptophan ⇌ Indolepyruvate C11H8NO3 + L-Leucine in the cytosol. Aromatic amino acid aminotransferase tryptophan, encoded by OG1258.
- (S)-3-Methyl-2-oxopentanoate + L-Tryptophan ⇌ L-Isoleucine + Indolepyruvate C11H8NO3 in the cytosol. Aromatic amino acid aminotransferase tryptophan, encoded by OG1258.
- (S)-3-Methyl-2-oxopentanoate + L-Phenylalanine ⇌ L-Isoleucine + Phenylpyruvate in the cytosol. Aromatic amino acid aminotransferase phenylalanine, encoded by OG1258.
- 4-Methyl-2-oxopentanoate + H+ + Lipoamide C8H15NOS2 ⇌ S-(3-Methylbutanoyl)-dihydrolipoamide + CO2 in the cytosol. 4-Methyl-2-oxopentanoate:lipoamide oxidoreductase(decarboxylating and acceptor-2-methylpropanoylating) (EC 1.2.4.4), encoded by OG1253.
- 2-Methylbutanoyl-CoA + 20 H+ + 7 Malonyl CoA C24H33N7O19P3S + 14 NADPH → 7 CO2 + 8 CoA + Fatty Acid (Anteiso-C19:0) + 6 H2O + 14 NADP+ in the cytosol. B-ketoacyl synthetase (Anteiso-C19:0), encoded by OG1532.
- Acetyl-CoA + 26 H+ + 9 Malonyl CoA C24H33N7O19P3S + 18 NADPH → 9 CO2 + 10 CoA + Fatty Acid (C20:0) + 8 H2O + 18 NADP+ in the cytosol. B-ketoacyl synthetase (C20:0), encoded by OG1532.